One subsystem of Muricauda_eckloniae (AuReMe/HoloInteract), a genome-scale metabolic model of an organism or community that the file does not name: 4 reactions and 6 genes.
The model file names no subsystems; reactions are grouped by the subsystem or pathway that their identifiers have in BiGG, VMH, KEGG or MetaCyc, so a group may be only a fragment of its pathway.

reaction | equation | compartment | EC | gene rule | PMID
L-glutamate 5-semialdehyde dehydratase (spontaneous) | H+ + H2O + (S)-1-pyrroline-5-carboxylate <-> L-glutamate-5-semialdehyde | cytosol | - | - | -
L-Proline:NAD+ 5-oxidoreductase | (S)-1-pyrroline-5-carboxylate + NAD(P)H + 2 H+ -> L-proline + NAD(P)+ | cytosol | - | (BSI__Clin_U_DA1__k141_60529_209) or (BSI__Clin_U_DA1__k141_60529_426) | -
ATP:L-glutamate 5-phosphotransferase | L-glutamate + ATP -> γ-L-glutamyl 5-phosphate + ADP | cytosol | - | (BSI__Clin_U_DA1__k141_60529_206) or (BSI__Clin_U_DA1__k141_60529_429) | -
L-Glutamate-5-semialdehyde:NADP+ 5-oxidoreductase (phosphorylationg) | γ-L-glutamyl 5-phosphate + NADPH + H+ -> L-glutamate-5-semialdehyde + phosphate + NADP+ | cytosol | - | (BSI__Clin_U_DA1__k141_60529_428) or (BSI__Clin_U_DA1__k141_60529_207) | -

Genes: BSI__Clin_U_DA1__k141_60529_209, BSI__Clin_U_DA1__k141_60529_426, BSI__Clin_U_DA1__k141_60529_206, BSI__Clin_U_DA1__k141_60529_429, BSI__Clin_U_DA1__k141_60529_428, BSI__Clin_U_DA1__k141_60529_207

Subsystem: L-proline biosynthesis I